Nucleotide Salvage Pathway in an organism or community that the file does not name
Subsystem of target_model_Cluster06_t1pks (kaist-sbml/gem), a genome-scale metabolic model of an organism or community that the file does not name. It holds 97 reactions and 45 genes.

reaction | equation | compartment | EC | gene rule | PMID
2',3'-cyclic-nucleotide phosphodiesterase (UMP) | 2',3'-Cyclic UMP + H2O → H+ + 3'-UMP | extracellular | - | SAP1_RS32075 | -
3'-nucleotidase (UMP) | H2O + 3'-UMP → Phosphate + Uridine | extracellular | - | SAP1_RS32075 | -
2',3'-cyclic-nucleotide phosphodiesterase (CMP) | 2',3'-Cyclic CMP + H2O → H+ + 3'-cmp | extracellular | - | SAP1_RS32075 | -
3'-nucleotidase (CMP) | 3'-cmp + H2O → Cytidine + Phosphate | extracellular | - | SAP1_RS32075 | -
2',3'-cyclic-nucleotide phosphodiesterase (AMP) | 2',3'-Cyclic AMP + H2O → H+ + 3'-AMP | extracellular | - | SAP1_RS32075 | -
3'-nucleotidase (AMP) | 3'-AMP + H2O → Adenosine + Phosphate | extracellular | - | SAP1_RS32075 | -
2',3'-cyclic-nucleotide phosphodiesterase (GMP) | 2',3'-Cyclic GMP + H2O → 3'-GMP + H+ | extracellular | - | SAP1_RS32075 | -
3'-nucleotidase (GMP) | 3'-GMP + H2O → Guanosine + Phosphate | extracellular | - | SAP1_RS32075 | -
Adenosine deaminase | H+ + H2O + Adenosine → Inosine + Ammonium | cytoplasm | 3.5.4.4 | SAP1_RS13560 or SAP1_RS25405 or SAP1_RS28860 or SAP1_RS17435 or SAP1_RS06345 or SAP1_RS17435 or SAP1_RS06345 | -
purine-nucleoside phosphorylase (Inosine) | Phosphate + Inosine ⇌ Hypoxanthine + alpha-D-Ribose 1-phosphate | cytoplasm | 2.4.2.1, 2.4.2.15 | SAP1_RS17355 | -
hypoxanthine dehydrogenase | H2O + Hypoxanthine + Nicotinamide adenine dinucleotide → Xanthine + Nicotinamide adenine dinucleotide - reduced + H+ | cytoplasm | 1.17.1.4 | (SAP1_RS10910 and SAP1_RS10900) or (SAP1_RS08200 and SAP1_RS38015 and SAP1_RS38020 and SAP1_RS08195 and SAP1_RS38025) or (SAP1_RS10900 and SAP1_RS38025 and SAP1_RS38020 and SAP1_RS08195 and SAP1_RS08200 and SAP1_RS38015 and SAP1_RS03090) | -
purine-nucleoside phosphorylase (Xanthosine) | Phosphate + Xanthosine ⇌ alpha-D-Ribose 1-phosphate + Xanthine | cytoplasm | 2.4.2.-, 2.4.2.1 | SAP1_RS17355 | -
purine-nucleoside phosphorylase (Adenosine) | Phosphate + Adenosine ⇌ Adenine + alpha-D-Ribose 1-phosphate | cytoplasm | 2.4.2.1 | SAP1_RS17355 | -
adenine phosphoribosyltransferase | Adenine + 5-Phospho-alpha-D-ribose 1-diphosphate → AMP + Diphosphate | cytoplasm | 2.4.2.7, 2.4.2.8 | SAP1_RS35245 | -
purine-nucleoside phosphorylase (Deoxyadenosine) | Phosphate + Deoxyadenosine ⇌ 2-Deoxy-D-ribose 1-phosphate + Adenine | cytoplasm | 2.4.2.1 | SAP1_RS17355 | -
deoxyuridine phosphorylase | Deoxyuridine + Phosphate ⇌ Uracil + 2-Deoxy-D-ribose 1-phosphate | cytoplasm | 2.4.2.1, 2.4.2.2, 2.4.2.3 | SAP1_RS17465 | -
purine-nucleoside phosphorylase (Deoxyguanosine) | Deoxyguanosine + Phosphate ⇌ 2-Deoxy-D-ribose 1-phosphate + Guanine | cytoplasm | 2.4.2.1, 2.4.2.4 | SAP1_RS17355 | -
purine-nucleoside phosphorylase (Deoxyinosine) | Deoxyinosine + Phosphate ⇌ Hypoxanthine + 2-Deoxy-D-ribose 1-phosphate | cytoplasm | 2.4.2.1, 2.4.2.4 | SAP1_RS17355 | -
thymidine phosphorylase | Thymidine + Phosphate ⇌ 2-Deoxy-D-ribose 1-phosphate + Thymine | cytoplasm | 2.4.2.2, 2.4.2.4 | SAP1_RS17465 | -
hypoxanthine phosphoribosyltransferase (Hypoxanthine) | 5-Phospho-alpha-D-ribose 1-diphosphate + Hypoxanthine → Diphosphate + IMP | cytoplasm | 2.4.2.8 | SAP1_RS24170 | -
guanine phosphoribosyltransferase | 5-Phospho-alpha-D-ribose 1-diphosphate + Guanine → Diphosphate + GMP | cytoplasm | 2.4.2.22, 2.4.2.7, 2.4.2.8 | SAP1_RS24170 | -
guanylate kinase (GMP:ATP, irreversible) | ATP + GMP → ADP + GDP | cytoplasm | - | SAP1_RS35410 | -
guanylate kinase (GMP:dATP, irreversible) | GMP + dATP → dADP + GDP | cytoplasm | - | SAP1_RS35410 | -
deoxyadenylate kinase | ATP + dAMP ⇌ dADP + ADP | cytoplasm | 2.7.4.11, 2.7.4.13, 2.7.4.3 | SAP1_RS25610 | -
nucleoside-diphosphate kinase (ATP:dADP) | ATP + dADP ⇌ dATP + ADP | cytoplasm | 2.7.4.6 | SAP1_RS28220 | -
Nucleoside triphosphate pyrophosphorylase (datp) | dATP + H2O → Diphosphate + H+ + dAMP | cytoplasm | 3.6.1.19, 3.6.1.9 | SAP1_RS18340 | -
purine-nucleoside phosphorylase (Guanosine) | Phosphate + Guanosine ⇌ Guanine + alpha-D-Ribose 1-phosphate | cytoplasm | 2.4.2.1, 2.4.2.15 | SAP1_RS17355 | -
uracil phosphoribosyltransferase | Uracil + 5-Phospho-alpha-D-ribose 1-diphosphate → Diphosphate + UMP | cytoplasm | 2.4.2.9 | SAP1_RS35365 | -
UMP kinase | ATP + UMP ⇌ UDP + ADP | cytoplasm | 2.7.4.14, 2.7.4.22, 2.7.4.4 | SAP1_RS13710 | -
xanthine dehydrogenase | H2O + Xanthine + Nicotinamide adenine dinucleotide → Urate + H+ + Nicotinamide adenine dinucleotide - reduced | cytoplasm | 1.17.1.4 | (SAP1_RS10910 and SAP1_RS10900) or (SAP1_RS38020 and SAP1_RS08195 and SAP1_RS38025) | -
adenylate kinase | AMP + ATP ⇌ 2 ADP | cytoplasm | 2.7.4.3 | SAP1_RS25610 | -
adentylate kinase (GTP, irreversible) | GTP + AMP → ADP + GDP | cytoplasm | - | SAP1_RS25610 | -
adenylate cyclase | ATP → Diphosphate + cAMP | cytoplasm | 4.6.1.1 | SAP1_RS17295 | -
adenosine kinase | ATP + Adenosine → AMP + ADP + H+ | cytoplasm | 2.7.1.20, 2.7.1.74 | SAP1_RS31215 | -
ADPribose diphosphatase | H2O + ADPribose → AMP + 2 H+ + alpha-D-Ribose 5-phosphate | cytoplasm | 3.6.1.13 | SAP1_RS33535 | -
Cytosine deaminase | Cytosine + H+ + H2O → Uracil + Ammonium | cytoplasm | 3.5.4.1 | SAP1_RS25360 | -
cytidine deaminase | H+ + H2O + Cytidine → Ammonium + Uridine | cytoplasm | 3.5.4.5 | SAP1_RS17470 | -
cytidylate kinase (CMP) | ATP + CMP ⇌ CDP + ADP | cytoplasm | 2.7.4.14, 2.7.4.25 | SAP1_RS33625 | -
nucleoside-diphosphate kinase (ATP:CDP) | ATP + CDP ⇌ CTP + ADP | cytoplasm | 2.7.4.6 | SAP1_RS28220 | -
dCTP deaminase | H+ + H2O + CTP → Ammonium + UTP | cytoplasm | 3.5.4.13 | SAP1_RS23140 | -
nucleoside-diphosphate kinase (ATP:UDP) | UDP + ATP ⇌ UTP + ADP | cytoplasm | 2.7.4.6 | SAP1_RS28220 | -
Nucleoside triphosphate pyrophosphorylase (utp) | H2O + UTP → Diphosphate + H+ + UMP | cytoplasm | 3.6.1.8, 3.6.1.9 | SAP1_RS18340 | -
nucleoside-triphosphatase (CTP) | H2O + CTP → CDP + H+ + Phosphate | cytoplasm | 3.6.1.15, 3.6.1.5 | SAP1_RS10995 | -
ribonucleoside-diphosphate reductase (CDP) | Reduced thioredoxin + CDP → Oxidized thioredoxin + H2O + dCDP | cytoplasm | 1.17.4.1 | (SAP1_RS15770 and SAP1_RS15765) or (SAP1_RS37830 and SAP1_RS12875) or SAP1_RS22335 or SAP1_RS14660 or SAP1_RS22335 or SAP1_RS14660 | -
cytidylate kinase (dCMP) | ATP + dCMP ⇌ dCDP + ADP | cytoplasm | 2.7.4.13, 2.7.4.14, 2.7.4.25 | SAP1_RS33625 | -
nucleoside-diphosphate kinase (ATP:dCDP) | ATP + dCDP ⇌ ADP + dCTP | cytoplasm | 2.7.4.6 | SAP1_RS28220 | -
dCTP deaminase | H2O + dCTP + H+ → Ammonium + dUTP | cytoplasm | 3.5.4.13 | SAP1_RS23140 | -
dUTP diphosphatase | H2O + dUTP → Diphosphate + dUMP + H+ | cytoplasm | 3.6.1.-, 3.6.1.23, 3.6.1.9 | SAP1_RS12565 | -
thymidylate synthase (Flavin-dependent) | Reduced FMN + 5,10-Methylenetetrahydrofolate + dUMP → FMN + 5,6,7,8-Tetrahydrofolate + dTMP | cytoplasm | 2.1.1.45 | SAP1_RS13175 | -
dTMP kinase | ATP + dTMP ⇌ dTDP + ADP | cytoplasm | 2.7.4.12, 2.7.4.13, 2.7.4.9 | - | -
nucleoside-diphosphate kinase (ATP:dTDP) | ATP + dTDP ⇌ dTTP + ADP | cytoplasm | 2.7.4.6 | SAP1_RS28220 | -
Nucleoside triphosphate pyrophosphorylase (dttp) | dTTP + H2O → Diphosphate + dTMP + H+ | cytoplasm | 3.6.1.19, 3.6.1.9 | SAP1_RS18340 | -
nucleoside-diphosphate kinase (ATP:dUDP) | dUDP + ATP ⇌ dUTP + ADP | cytoplasm | 2.7.4.6 | SAP1_RS28220 | -
Nucleoside triphosphate pyrophosphorylase (dctp) | dCTP + H2O → Diphosphate + H+ + dCMP | cytoplasm | 3.6.1.12, 3.6.1.65, 3.6.1.9 | SAP1_RS18340 | -
ribonucleoside-diphosphate reductase (CDP) (mycothiol) | CDP + 2 mycothiol (reduced) → H2O + dCDP + mycothiol (oxidized - dimer) | cytoplasm | - | (SAP1_RS15770 and SAP1_RS15765) or SAP1_RS12875 | -
Nucleoside triphosphate pyrophosphorylase (ctp) | CTP + H2O → H+ + CMP + Diphosphate | cytoplasm | 3.6.1.65, 3.6.1.8, 3.6.1.9 | SAP1_RS18340 | -
Deoxyadenosine deaminase | H2O + H+ + Deoxyadenosine → Deoxyinosine + Ammonium | cytoplasm | 3.5.4.4 | SAP1_RS13560 or SAP1_RS25405 or SAP1_RS28860 or SAP1_RS17435 or SAP1_RS06345 or SAP1_RS17435 or SAP1_RS06345 | -
deoxycytidine deaminase | H2O + H+ + Deoxycytidine → Deoxyuridine + Ammonium | cytoplasm | 3.5.4.5 | SAP1_RS17470 | -
deoxyuridine kinase (ATP:Deoxyuridine) | ATP + Deoxyuridine → dUMP + ADP + H+ | cytoplasm | 2.7.1.145, 2.7.1.21 | SAP1_RS12640 | -
guanylate cyclase | GTP → Diphosphate + 3',5'-Cyclic GMP | cytoplasm | 4.6.1.1, 4.6.1.2 | SAP1_RS17295 | -
nucleoside-diphosphate kinase (ATP:GDP) | ATP + GDP ⇌ ADP + GTP | cytoplasm | 2.7.4.6 | SAP1_RS28220 | -
nicotinate-nucleotide adenylyltransferase | H+ + Nicotinate D-ribonucleotide + ATP → Diphosphate + Deamino-NAD+ | cytoplasm | - | SAP1_RS28345 | -
5'-nucleotidase (XMP) | H2O + Xanthosine 5'-phosphate → Xanthosine + Phosphate | extracellular | - | SAP1_RS20990 | -
5'-nucleotidase (IMP) | H2O + IMP → Phosphate + Inosine | extracellular | - | SAP1_RS20990 | -
5'-nucleotidase (dIMP) | dIMP + H2O → Deoxyinosine + Phosphate | extracellular | - | SAP1_RS20990 | -
5'-nucleotidase (dUMP) | dUMP + H2O → Phosphate + Deoxyuridine | extracellular | - | SAP1_RS20990 | -
5'-nucleotidase (UMP) | UMP + H2O → Uridine + Phosphate | extracellular | 3.1.3.5 | SAP1_RS20990 | -
5'-nucleotidase (dCMP) | dCMP + H2O → Phosphate + Deoxycytidine | extracellular | - | SAP1_RS20990 | -
5'-nucleotidase (CMP) | H2O + CMP → Cytidine + Phosphate | extracellular | 3.1.3.5, 3.1.3.91 | SAP1_RS20990 | -
5'-nucleotidase (dTMP) | H2O + dTMP → Phosphate + Thymidine | extracellular | - | SAP1_RS20990 | -
5'-nucleotidase (dAMP) | dAMP + H2O → Deoxyadenosine + Phosphate | extracellular | - | SAP1_RS20990 | -
5'-nucleotidase (AMP) | AMP + H2O → Phosphate + Adenosine | extracellular | 3.1.3.5 | SAP1_RS20990 | -
5'-nucleotidase (dGMP) | dGMP + H2O → Deoxyguanosine + Phosphate | extracellular | - | SAP1_RS20990 | -
5'-nucleotidase (GMP) | GMP + H2O → Guanosine + Phosphate | extracellular | 3.1.3.5 | SAP1_RS20990 | -
nucleoside-triphosphatase (ATP) | ATP + H2O → H+ + Phosphate + ADP | cytoplasm | 3.6.1.15, 3.6.1.3, 3.6.1.5 | SAP1_RS10995 | -
nucleoside-triphosphatase (GTP) | GTP + H2O → GDP + Phosphate + H+ | cytoplasm | 3.6.1.15, 3.6.1.5, 3.6.5.1 | SAP1_RS10995 | -
Nucleoside triphosphate pyrophosphorylase (ditp) | H2O + dITP → Diphosphate + H+ + dIMP | cytoplasm | 3.6.1.-, 3.6.1.66 | SAP1_RS26755 | -
Nucleoside triphosphate pyrophosphorylase (xtp) | XTP + H2O → Diphosphate + Xanthosine 5'-phosphate + H+ | cytoplasm | 3.6.1.-, 3.6.1.66 | SAP1_RS26755 | -
Nucleoside triphosphate pyrophosphorylase (gtp) | H2O + GTP → GMP + H+ + Diphosphate | cytoplasm | 3.6.1.-, 3.6.1.8, 3.6.1.9 | SAP1_RS18340 | -
Nucleoside triphosphate pyrophosphorylase (atp) | ATP + H2O → Diphosphate + AMP + H+ | cytoplasm | 3.6.1.8, 3.6.1.9 | SAP1_RS18340 | -
Nucleoside triphosphate tripolyhydrolase | H2O + GTP → Inorganic triphosphate + Guanosine | cytoplasm | - | SAP1_RS29350 | -
adenylate kinase (Inorganic triphosphate, irreversible) | Inorganic triphosphate + AMP → ADP + Diphosphate | cytoplasm | - | SAP1_RS25610 | -
ribonucleoside-diphosphate reductase (ADP) | Reduced thioredoxin + ADP → H2O + dADP + Oxidized thioredoxin | cytoplasm | 1.17.4.1 | (SAP1_RS15770 and SAP1_RS15765) or (SAP1_RS37830 and SAP1_RS12875) or SAP1_RS22335 or SAP1_RS14660 or SAP1_RS22335 or SAP1_RS14660 | -
ribonucleoside-diphosphate reductase (ADP) (mycothiol) | 2 mycothiol (reduced) + ADP → H2O + mycothiol (oxidized - dimer) + dADP | cytoplasm | - | (SAP1_RS15770 and SAP1_RS15765) or SAP1_RS12875 | -
ribonucleoside-diphosphate reductase (GDP) | GDP + Reduced thioredoxin → Oxidized thioredoxin + H2O + dGDP | cytoplasm | 1.17.4.1 | (SAP1_RS15770 and SAP1_RS15765) or (SAP1_RS37830 and SAP1_RS12875) or SAP1_RS22335 or SAP1_RS14660 or SAP1_RS22335 or SAP1_RS14660 | -
deoxyguanylate kinase (dGMP:ATP) | dGMP + ATP ⇌ dGDP + ADP | cytoplasm | 2.7.4.12, 2.7.4.13, 2.7.4.8 | SAP1_RS35410 | -
nucleoside-diphosphate kinase (ATP:dGDP) | ATP + dGDP ⇌ dGTP + ADP | cytoplasm | 2.7.4.6 | SAP1_RS28220 | -
Nucleoside triphosphate pyrophosphorylase (dgtp) | H2O + dGTP → dGMP + H+ + Diphosphate | cytoplasm | 3.6.1.-, 3.6.1.19, 3.6.1.9 | SAP1_RS18340 | -
Nucleoside triphosphate tripolyhydrolase | dGTP + H2O → Deoxyguanosine + Inorganic triphosphate | cytoplasm | 3.1.5.1 | SAP1_RS29350 | -
ribonucleoside-diphosphate reductase (GDP) (mycothiol) | GDP + 2 mycothiol (reduced) → H2O + mycothiol (oxidized - dimer) + dGDP | cytoplasm | - | (SAP1_RS15770 and SAP1_RS15765) or SAP1_RS12875 | -
ribonucleoside-diphosphate reductase (UDP) | Reduced thioredoxin + UDP → Oxidized thioredoxin + dUDP + H2O | cytoplasm | 1.17.4.1 | (SAP1_RS15770 and SAP1_RS15765) or (SAP1_RS37830 and SAP1_RS12875) or SAP1_RS22335 or SAP1_RS14660 or SAP1_RS22335 or SAP1_RS14660 | -
ribonucleoside-diphosphate reductase (UDP) (mycothiol) | UDP + 2 mycothiol (reduced) → H2O + mycothiol (oxidized - dimer) + dUDP | cytoplasm | - | (SAP1_RS15770 and SAP1_RS15765) or SAP1_RS12875 | -
thymidine kinase (ATP:thymidine) | ATP + Thymidine → H+ + dTMP + ADP | cytoplasm | 2.7.1.145, 2.7.1.21 | SAP1_RS12640 | -
adentylate kinase (ITP, irreversible) | AMP + ITP → ADP + IDP | cytoplasm | - | SAP1_RS25610 | -
nucleoside-diphosphate kinase (ATP:IDP) | ATP + IDP ⇌ ITP + ADP | cytoplasm | 2.7.4.6 | SAP1_RS28220 | -
nucleoside-triphosphatase (ITP) | H2O + ITP → H+ + Phosphate + IDP | cytoplasm | 3.6.1, 3.6.1.5 | SAP1_RS10995 | -
Nucleoside triphosphate pyrophosphorylase (itp) | ITP + H2O → Diphosphate + H+ + IMP | cytoplasm | 3.6.1.-, 3.6.1.8, 3.6.1.9 | SAP1_RS26755 | -

Genes: SAP1_RS32075, SAP1_RS13560, SAP1_RS25405, SAP1_RS28860, SAP1_RS17435, SAP1_RS06345, SAP1_RS25610, SAP1_RS17295, SAP1_RS31215, SAP1_RS33535, SAP1_RS35245, SAP1_RS25360, SAP1_RS17470, SAP1_RS33625, SAP1_RS23140, SAP1_RS35410, SAP1_RS12640, SAP1_RS17465, SAP1_RS12565, SAP1_RS24170, SAP1_RS10910, SAP1_RS10900, SAP1_RS08200, SAP1_RS38015, SAP1_RS38020, SAP1_RS08195, SAP1_RS38025, SAP1_RS03090, SAP1_RS28220, SAP1_RS28345, SAP1_RS20990, SAP1_RS10995, SAP1_RS18340, SAP1_RS26755, SAP1_RS29350, SAP1_RS17355, SAP1_RS15770, SAP1_RS15765, SAP1_RS37830, SAP1_RS12875, SAP1_RS22335, SAP1_RS14660, SAP1_RS13175, SAP1_RS13710, SAP1_RS35365